fmt.metaG.01044A.bin.149.KEGGprot.extended (emmamglass/reconstructor): Lysine biosynthesis
Organism: an organism or community that the file does not name
11 reactions and 15 genes.
The model file names no subsystems; reactions are grouped by the subsystem or pathway that their identifiers have in BiGG, VMH, KEGG or MetaCyc, so a group may be only a fragment of its pathway.
Identifiers like rob:CK5_02750 are KEGG genes, often of other species, which seem to stand in for this genome's matching genes.

1. N-Succinyl-LL-2,6-diaminoheptanedioate amidohydrolase, EC 3.5.1.18
   N-Succinyl-L-2,6-diaminopimelate + H2O <=> Succinate + LL-2,6-Diaminopimelate  (cytosol)
   Genes: rob:CK5_02750

2. DAPE, EC 5.1.1.7
   LL-2,6-Diaminopimelate <=> meso-2,6-Diaminopimelate  (cytosol)
   Genes: rob:CK5_17160 or rob:CK5_15680

3. Udp-N-Acetylmuramoyl-L-Alanyl-D-Glutamate:(L)-Meso-2,6-Diaminoheptanedioate Gamma-Ligase (Adp-Forming), EC 6.3.2.13
   UDP-N-acetylmuramoyl-L-alanyl-D-glutamate + ATP + meso-2,6-Diaminopimelate => UDP-N-acetylmuramoyl-L-alanyl-D-gamma-glutamyl-meso-2-6-diaminopimelate + ADP + Phosphate + H+  (cytosol)
   Genes: blab:EYS05_09320

4. UDP-N-acetylmuramoyl-L-alanyl-D-glutamyl-meso-2,6-diaminopimeloyl-D-alanyl-D-alanine synthetase, EC 6.3.2.10, 6.3.2.15
   ATP + Ala-Ala + UDP-N-acetylmuramoyl-L-alanyl-D-gamma-glutamyl-meso-2-6-diaminopimelate <=> ADP + Phosphate + H+ + UDP-N-acetylmuramoyl-L-alanyl-D-glutamyl-6-carboxy-L-lysyl-D-alanyl- D-alanine  (cytosol)
   Genes: rob:CK5_15220

5. meso-2,6-diaminoheptanedioate:NADP+ oxidoreductase (deaminating), EC 1.4.1.16
   H2O + NADP + meso-2,6-Diaminopimelate <=> L-2-Amino-6-oxopimelate + NADPH + NH3 + H+  (cytosol)
   Genes: rob:CK5_18050 or csci:HDCHBGLK_01253

6. DAP-decarboxylase, EC 4.1.1.20
   H+ + meso-2,6-Diaminopimelate => CO2 + L-Lysine  (cytosol)
   Genes: rob:CK5_24710

7. N6-(L-1,3-Dicarboxypropyl)-L-Lysine:Nad+ Oxidoreductase (L-Lysine-Forming), EC 1.5.1.7
   Saccharopine + H2O + NAD <=> NADH + 2-Oxoglutarate + L-Lysine + H+  (cytosol)
   Genes: rob:CK5_14020

8. N-Succinyl-L-2,6-Diaminoheptanedioate:2-Oxoglutarate Amino-Transferase, EC 2.6.1.17
   2-Oxoglutarate + N-Succinyl-L-2,6-diaminopimelate <=> N-Succinyl-L-2-amino-6-oxopimelate + L-Glutamate  (cytosol)
   Genes: rob:CK5_33260 or ehl:EHLA_3197 or rto:RTO_14080

9. Ll-Dap Aminotransferase, EC 2.6.1.83
   2-Oxoglutarate + LL-2,6-Diaminopimelate => H2O + L-Glutamate + H+ + tetrahydrodipicolinate  (cytosol)
   Genes: rob:CK5_21730 or rob:CK5_31360

10. (S)-2,3,4,5-tetrahydropyridine-2,6-dicarboxylate:NAD(P)+ oxidoreductase, EC 1.3.1.26
   tetrahydrodipicolinate + NAD <=> Dihydrodipicolinate + NADH + H+  (cytosol)
   Genes: rob:CK5_15390

11. (S)-2,3,4,5-tetrahydropyridine-2,6-dicarboxylate:NAD(P)+ oxidoreductase, EC 1.3.1.26
   NADP + tetrahydrodipicolinate <=> NADPH + H+ + Dihydrodipicolinate  (cytosol)
   Genes: rob:CK5_15390